One subsystem of blankName (saracardoso/Metabolic_Models), a genome-scale metabolic model of Homo sapiens: 17 reactions and 33 genes.

1. MAR03933, EC 1.1.1.284
   formylglutathione + H+ + NADH ⇌ hydroxymethylglutathione + NAD+  (cytosol)
   Genes: ADH5
   Evidence: PMID 18288723

2. MAR03937, EC 3.1.2.12
   formylglutathione + H2O → formate + GSH + H+  (cytosol)
   Genes: ESD
   Evidence: PMID 18288723

3. MAR04116, EC 1.11.1.9, 1.11.1.15
   2 GSH + H2O2 → GSSG + 2 H2O  (cytosol)
   Genes: GPX7 or PRDX1 or PRDX6 or PRDX5 or GPX8 or PRDX3 or GPX4 or PRDX2 or GPX2 or GPX6 or GPX3 or GPX5 or GPX1
   Evidence: PMID 12427732, 2229017, 25178, 28781, 4209402, 6882790, 7437054 Closed in the default model.

4. MAR03868, EC 1.8.1.7
   GSSG + H+ + NADH → 2 GSH + NAD+  (cytosol)
   Genes: GSR
   Evidence: PMID 10781871, 12821209, 237878, 31912, 4380255, 8981046, 9621574 Closed in the default model.

5. MAR04175, EC 2.3.2.2, 3.4.11.4
   GSH + H2O → cys-gly + glutamate  (cytosol)
   Genes: GGT5 or GGT1 or GGTLC2 or GGT7 or GGT2P or GGT6 or GGTLC3
   Evidence: PMID 1968061, 3511062 Closed in the default model.

6. MAR04328, EC 3.4.11.1, 3.4.11.2
   cys-gly + H2O → cysteine + glycine  (cytosol)
   Genes: LAP3 or NPEPPS or ANPEP
   Evidence: PMID 16189153, 9751082 Closed in the default model.

7. MAR04324, EC 6.3.2.2
   ATP + cysteine + glutamate → ADP + gamma-glutamyl-cysteine + H+ + Pi  (cytosol)
   Genes: GCLC and GCLM
   Evidence: PMID 10218110, 10978506

8. MAR04326, EC 6.3.2.3
   ATP + gamma-glutamyl-cysteine + glycine → ADP + GSH + H+ + Pi  (cytosol)
   Genes: GSS
   Evidence: PMID 10978506, 11080313, 2888673

9. MAR08769, EC 2.3.2.2
   alanine [cytosol] + GSH [cytosol] → (5-L-glutamyl)-L-amino acid [extracellular] + cys-gly [extracellular]
   Genes: GGT5 or GGT1 or GGTLC2 or GGT7 or GGT2P or GGTLC1 or GGT6

10. MAR08770, EC 2.3.2.4
   (5-L-glutamyl)-L-amino acid [extracellular] → 5-oxoproline [cytosol] + alanine [cytosol]
   Genes: GGCT or GGACT

11. MAR03889, EC 3.5.2.9
   5-oxoproline + ATP + 2 H2O → ADP + glutamate + H+ + Pi  (cytosol)
   Genes: OPLAH
   Evidence: PMID 10078874, 9516961 Closed in the default model.

12. MAR04329, EC 3.4.11.1, 3.4.11.2
   cys-gly + H2O → cysteine + glycine  (extracellular)
   Genes: LAP3 or NPEPPS or ANPEP
   Evidence: PMID 16189153, 9751082 Closed in the default model.

13. MAR04708, EC 2.3.2.4
   gamma-glutamyl-cysteine → 5-oxoproline + cysteine  (cytosol)
   Genes: GGCT or GGACT
   Evidence: PMID 6137189 Closed in the default model.

14. MAR04120, EC 1.11.1.9, 1.11.1.15
   2 GSH + H2O2 → GSSG + 2 H2O  (extracellular)
   Genes: GPX7 or PRDX1 or PRDX6 or PRDX5 or GPX8 or PRDX3 or GPX4 or PRDX2 or GPX2 or GPX6 or GPX3 or GPX5 or GPX1
   Evidence: PMID 12427732, 2229017, 25178, 28781, 4209402, 6882790, 7437054

15. MAR04176, EC 2.3.2.2, 3.4.11.4
   GSH + H2O → cys-gly + glutamate  (extracellular)
   Genes: GGT5 or GGT1 or GGTLC2 or GGT7 or GGT2P or GGT6 or GGTLC3
   Evidence: PMID 1968061, 3511062 Closed in the default model.

16. MAR03869, EC 1.8.1.7
   GSSG + H+ + NADH → 2 GSH + NAD+  (mitochondria)
   Genes: GSR
   Evidence: PMID 10781871, 12821209, 237878, 31912, 4380255, 8981046, 9621574

17. MAR04121, EC 1.11.1.9, 1.11.1.15
   2 GSH + H2O2 → GSSG + 2 H2O  (mitochondria)
   Genes: GPX7 or PRDX1 or PRDX6 or PRDX5 or GPX8 or PRDX3 or GPX4 or PRDX2 or GPX2 or GPX6 or GPX3 or GPX5 or GPX1
   Evidence: PMID 12427732, 2229017, 25178, 28781, 4209402, 6882790, 7437054 Closed in the default model.

Genes: GSR, OPLAH, ADH5, ESD, GPX7, PRDX1, PRDX6, PRDX5, GPX8, PRDX3, GPX4, PRDX2, GPX2, GPX6, GPX3, GPX5, GPX1, GGT5, GGT1, GGTLC2, GGT7, GGT2P, GGT6, GGTLC3, GCLC, GCLM, GSS, LAP3, NPEPPS, ANPEP, GGCT, GGACT, GGTLC1

Subsystem: Glutathione metabolism